One subsystem of AGORA2 Aeromonas hydrophila 187, a genome-scale metabolic model of Aeromonas hydrophila 187, version 2.01: 23 reactions and 20 genes.

1. Carbamoyl-Phosphate Synthase (Glutamine-Hydrolysing), EC 6.3.5.5
   2 ATP + L-glutamine + H2O + Bicarbonate → 2 ADP + Carbamoyl phosphate + L-glutamate + 2 H+ + phosphate  (cytosol)
   Genes: 1268077.3.3221_1.peg or 1268077.3.3222_4.peg

2. aspartate carbamoyltransferase, EC 2.1.3.2
   L-aspartate + Carbamoyl phosphate → N-Carbamoyl-L-aspartate + H+ + phosphate  (cytosol)
   Genes: 1268077.3.188_5.peg

3. Dihydroorotase, EC 3.5.2.3
   (S)-dihydroorotate + H2O ⇌ N-Carbamoyl-L-aspartate + H+  (cytosol)
   Genes: 1268077.3.2990_6.peg

4. CTP Synthase (Glutamine), EC 6.3.4.2
   ATP + L-glutamine + H2O + UTP → ADP + CTP + L-glutamate + 2 H+ + phosphate  (cytosol)
   Genes: 1268077.3.3767_19.peg

5. dihydoorotic acid dehydrogenase (quinone8), EC 1.3.5.2
   (S)-dihydroorotate + Ubiquinone-8 → Orotate + Ubiquinol-8  (cytosol)
   Genes: 1268077.3.2845_7.peg

6. Orotidine-5-phosphate pyrophosphate phosphoribosyltransferase, EC 2.4.2.10
   Orotate + 5-Phospho-alpha-D-ribose 1-diphosphate → Orotidine 5-phosphate + Diphosphate  (cytosol)
   Genes: 1268077.3.319_13.peg

7. Orotidine-5-Phosphate Decarboxylase, EC 4.1.1.23
   H+ + Orotidine 5-phosphate → CO2 + UMP  (cytosol)
   Genes: 1268077.3.884_14.peg

8. dihydroorotic acid (menaquinone-8), EC 1.3.5.2
   (S)-dihydroorotate + Menaquinone 8 → Menaquinol 8 + Orotate  (cytosol)
   Genes: 1268077.3.2845_7.peg

9. Uridine Kinase (ATP:Uridine), EC 2.7.1.213, 2.7.1.48
   ATP + Uridine → ADP + H+ + UMP  (cytosol)
   Genes: F880_RS0114365 or WP_005300963.1

10. cytidine kinase (dCTP:Cytidine), EC 2.7.1.48
   Cytidine + dCTP → CMP + dCDP + H+  (cytosol)
   Genes: F880_RS0114365

11. cytidine kinase (dUTP:Cytidine), EC 2.7.1.48
   Cytidine + dUTP → CMP + dUDP + H+  (cytosol)
   Genes: F880_RS0114365

12. cytidine kinase (dATP:Cytidine), EC 2.7.1.48
   Cytidine + dATP → CMP + dADP + H+  (cytosol)
   Genes: F880_RS0114365

13. cytidine kinase (dGTP:Cytidine), EC 2.7.1.48
   Cytidine + dGTP → CMP + dGDP + H+  (cytosol)
   Genes: F880_RS0114365

14. cytidine kinase (dTTP:Cytidine), EC 2.7.1.48
   Cytidine + dTTP → CMP + dTDP + H+  (cytosol)
   Genes: F880_RS0114365

15. uridine kinase (GTP:Uridine), EC 2.7.1.48
   GTP + Uridine → GDP + H+ + UMP  (cytosol)
   Genes: F880_RS0114365 or WP_005300963.1

16. uridine kinase (ITP:Uridine), EC 2.7.1.48
   ITP(3-) + Uridine → H+ + IDP(3-) + UMP  (cytosol)
   Genes: F880_RS0114365 or WP_005300963.1

17. uridine kinase (UTP:Uridine), EC 2.7.1.48
   Uridine + UTP → H+ + UDP + UMP  (cytosol)
   Genes: F880_RS0114365

18. uridine kinase (dCTP:Uridine), EC 2.7.1.48
   dCTP + Uridine → dCDP + H+ + UMP  (cytosol)
   Genes: F880_RS0114365

19. uridine kinase (dUTP:Uridine), EC 2.7.1.48
   dUTP + Uridine → dUDP + H+ + UMP  (cytosol)
   Genes: F880_RS0114365

20. uridine kinase (dATP:Uridine), EC 2.7.1.48
   dATP + Uridine → dADP + H+ + UMP  (cytosol)
   Genes: F880_RS0114365

21. uridine kinase (dGTP:Uridine), EC 2.7.1.48
   dGTP + Uridine → dGDP + H+ + UMP  (cytosol)
   Genes: F880_RS0114365

22. uridine kinase (dTTP:Uridine), EC 2.7.1.48
   dTTP + Uridine → dTDP + H+ + UMP  (cytosol)
   Genes: F880_RS0114365

23. yUMP synthetase, EC 4.2.1.70
   alpha-D-Ribose 5-phosphate + uracil ⇌ H2O + Pseudouridine 5-phosphate  (cytosol)
   Genes: (F880_RS0115930 and F880_RS0121705) or (F880_RS0100885 and F880_RS0110075 and (F880_RS0119565 or F880_RS0115660 or F880_RS0119080) and F880_RS0100540 and F880_RS0114385 and F880_RS0109760)

Genes: 1268077.3.188_5.peg, 1268077.3.3221_1.peg, 1268077.3.3222_4.peg, 1268077.3.3767_19.peg, 1268077.3.2845_7.peg, 1268077.3.2990_6.peg, 1268077.3.884_14.peg, 1268077.3.319_13.peg, F880_RS0114365, WP_005300963.1, F880_RS0115930, F880_RS0121705, F880_RS0100885, F880_RS0110075, F880_RS0119565, F880_RS0115660, F880_RS0119080, F880_RS0100540, F880_RS0114385, F880_RS0109760

Subsystem: Pyrimidine synthesis